1,3-dimethylbenzene degradation to 3-methylbenzoate in an organism or community that the file does not name
Subsystem of SRR22360817_bin.7 (ParkinsonLab/Chicken_microbiome), a genome-scale metabolic model of an organism or community that the file does not name. It holds 8 reactions and 2 genes.

1. 4-hydroxybenzaldehyde:NAD+ oxidoreductase, EC 1.2.1.28
   H2O + NAD + p-Hydroxybenzaldehyde <-> 2 H+ + NADH + 4-Hydroxybenzoate  (cytosol)

2. Benzaldehyde:NAD+ oxidoreductase, EC 1.2.1.28
   H2O + NAD + Benzaldehyde <-> 2 H+ + NADH + Benzoate  (cytosol)
   Genes: k141_193461_395_1654

3. Phenylethylalcohol:NAD+ oxidoreductase, EC 1.1.1.1
   NAD + 2-phenylethanol <-> H+ + NADH + alpha-Tolualdehyde  (cytosol)
   Genes: k141_199222_1696_560

4. 4-Hydroxyphenylethanol:NAD+ oxidoreductase, EC 1.1.1.1
   NAD + Tyrosol <-> H+ + NADH + 4-Hydroxyphenylacetaldehyde  (cytosol)
   Genes: k141_199222_1696_560

5. p-Methylbenzaldehyde:NADP+ oxidoreductase, EC 1.2.1.7
   H2O + NADP + p-Tolualdehyde <-> 2 H+ + NADPH + Toluate  (cytosol)
   Genes: k141_193461_395_1654

6. rxn03934, EC 1.2.1.7
   H2O + NADP + o-Tolualdehyde <-> 2 H+ + NADPH + o-Toluate  (cytosol)
   Genes: k141_193461_395_1654

7. rxn03935, EC 1.2.1.7
   H2O + NADP + m-Tolualdehyde <-> 2 H+ + NADPH + m-toluate  (cytosol)
   Genes: k141_193461_395_1654

8. 3-hydroxybenzaldehyde:NAD+ oxidoreductase, EC 1.2.1.28
   H2O + NAD + 3-Hydroxybenzaldehyde <-> 2 H+ + NADH + 3-Hydroxybenzoate  (cytosol)